SRR9205885.asm1 (Gibbons-Lab/2021_microbiome_course_data): Metabolite Repair
Organism: an organism or community that the file does not name
8 reactions and 2 genes.
The model file names no subsystems; reactions are grouped by the subsystem or pathway that their identifiers have in BiGG, VMH, KEGG or MetaCyc, so a group may be only a fragment of its pathway.

1. NADH hydratase
   H2O + NADH -> (R)-NADHX  (cytosol)
   Genes: k141_20_28 (can also be spontaneous)

2. NADHX epimerase
   Adenosine 5'-(3-{5-[(2S)-5-carbamoyl-2-hydroxy-3,4-dihydropyridin-1-yl]-5-deoxy-?-D-ribofuranosyl} dihydrogen diphosphate) <-> (R)-NADHX  (cytosol)
   Genes: k141_46_62

3. NADH hydratase
   H2O + NADH -> Adenosine 5'-(3-{5-[(2S)-5-carbamoyl-2-hydroxy-3,4-dihydropyridin-1-yl]-5-deoxy-?-D-ribofuranosyl} dihydrogen diphosphate)  (cytosol)
   Genes: k141_20_28 (can also be spontaneous)

4. NADHX dehydratase
   ADP + Adenosine 5'-(3-{5-[(2S)-5-carbamoyl-2-hydroxy-3,4-dihydropyridin-1-yl]-5-deoxy-?-D-ribofuranosyl} dihydrogen diphosphate) -> AMP + H+ + NADH + Phosphate  (cytosol)
   Genes: k141_46_62

5. NADPH hydratase
   H2O + NADPH -> (R)-NADPHX  (cytosol)
   Genes: k141_20_28 (can also be spontaneous)

6. NADPHX epimerase
   (R)-NADPHX <-> (S)-NADPHX  (cytosol)
   Genes: k141_46_62

7. NADPHX dehydratase
   ADP + (S)-NADPHX -> AMP + H+ + NADPH + Phosphate  (cytosol)
   Genes: k141_46_62

8. NADPH hydratase
   H2O + NADPH -> (S)-NADPHX  (cytosol)
   Genes: k141_20_28 (can also be spontaneous)

Genes: k141_20_28, k141_46_62